One subsystem of Path2Models BMID000000142590, a genome-scale metabolic model of Corynebacterium pseudotuberculosis 31: 1 reaction and 1 gene.
The model assigns no subsystems; reactions are grouped by the KEGG pathway of their KEGG reaction, so a group may be only a fragment of its pathway. Arrows are two-way because the pipeline did not curate directions.

reaction | equation | compartment | EC | gene rule | PMID
(S)-3-Hydroxybutanoyl-CoA hydro-lyase | H2O + crotonoyl-CoA(4-) ⇌ (S)-3-hydroxybutanoyl-CoA(4-) | intracellular | 4.2.1.-, 4.2.1.116, 4.2.1.17, 4.2.1.55 | Cp31_0617 | -

Subsystem: Benzoate degradation